Transport in Mediterraneibacter gnavus ATCC 29149
Subsystem of Ruminococcus gnavus ATCC 29149 (medlocklab/iterative_pfba), a genome-scale metabolic model of Mediterraneibacter gnavus ATCC 29149. It holds 73 reactions and 56 genes.
The model file names no subsystems; reactions are grouped by the subsystem or pathway that their identifiers have in BiGG, VMH, KEGG or MetaCyc, so a group may be only a fragment of its pathway.

reaction | equation | compartment | EC | gene rule | PMID
Transport of dicarboxylates, extracellular | H+ [extracellular] + Fumarate [extracellular] ⇌ H+ [cytosol] + Fumarate [cytosol] | several | 2.A.56.-.- | 411470__SBML_DOT)SBML_DOT__peg_._3094 or 411470__SBML_DOT)SBML_DOT__peg_._3103 | -
Transport of succinate, extracellular | Succinate [extracellular] + H+ [extracellular] ⇌ Succinate [cytosol] + H+ [cytosol] | several | 2.A.56.-.- | 411470__SBML_DOT)SBML_DOT__peg_._3094 or 411470__SBML_DOT)SBML_DOT__peg_._3103 | -
L-methionine R-oxide transport via ABC system | H2O [cytosol] + ATP [cytosol] + L-methionine R-oxide [extracellular] → ADP [cytosol] + Phosphate [cytosol] + H+ [cytosol] + L-methionine R-oxide [cytosol] | several | - | 411470__SBML_DOT)SBML_DOT__peg_._2447 and 411470__SBML_DOT)SBML_DOT__peg_._2448 | -
Lead (Pb+2) ABC transporter | H2O [cytosol] + ATP [cytosol] + Pb [cytosol] → ADP [cytosol] + Phosphate [cytosol] + H+ [cytosol] + Pb [extracellular] | several | - | 411470__SBML_DOT)SBML_DOT__peg_._1153 or 411470__SBML_DOT)SBML_DOT__peg_._3070 or 411470__SBML_DOT)SBML_DOT__peg_._3072 or 411470__SBML_DOT)SBML_DOT__peg_._3539 | -
phosphate ABC transporter permease protein | PPi [cytosol] + H+ [cytosol] → PPi [extracellular] + H+ [extracellular] | several | - | 411470__SBML_DOT)SBML_DOT__peg_._1265 | -
salicin transport via PEP:Pyr PTS | Phosphoenolpyruvate [cytosol] + Salicin [extracellular] ⇌ Pyruvate [cytosol] + Salicin-6P [cytosol] | several | - | (411470__SBML_DOT)SBML_DOT__peg_._1646 or 411470__SBML_DOT)SBML_DOT__peg_._1766 or 411470__SBML_DOT)SBML_DOT__peg_._1767 or 411470__SBML_DOT)SBML_DOT__peg_._2994 or 411470__SBML_DOT)SBML_DOT__peg_._3150 or 411470__SBML_DOT)SBML_DOT__peg_._739) and (411470__SBML_DOT)SBML_DOT__peg_._1646 or 411470__SBML_DOT)SBML_DOT__peg_._1766 or 411470__SBML_DOT)SBML_DOT__peg_._1767 or 411470__SBML_DOT)SBML_DOT__peg_._2994 or 411470__SBML_DOT)SBML_DOT__peg_._3150 or 411470__SBML_DOT)SBML_DOT__peg_._739) and (411470__SBML_DOT)SBML_DOT__peg_._1646 or 411470__SBML_DOT)SBML_DOT__peg_._1766 or 411470__SBML_DOT)SBML_DOT__peg_._1767 or 411470__SBML_DOT)SBML_DOT__peg_._2994 or 411470__SBML_DOT)SBML_DOT__peg_._3150 or 411470__SBML_DOT)SBML_DOT__peg_._739) and 411470__SBML_DOT)SBML_DOT__peg_._227 | -
D-glucosamine transport via PEP:Pyr PTS | Phosphoenolpyruvate [cytosol] + GLUM [extracellular] ⇌ Pyruvate [cytosol] + D-Glucosamine phosphate [cytosol] | several | - | 411470__SBML_DOT)SBML_DOT__peg_._227 | -
D-fructose transport via PEP:Pyr PTS | Phosphoenolpyruvate [cytosol] + D-Fructose [extracellular] ⇌ Pyruvate [cytosol] + D-fructose-1-phosphate [cytosol] | several | - | (411470__SBML_DOT)SBML_DOT__peg_._1052 or 411470__SBML_DOT)SBML_DOT__peg_._1053) and (411470__SBML_DOT)SBML_DOT__peg_._1052 or 411470__SBML_DOT)SBML_DOT__peg_._1053) and (411470__SBML_DOT)SBML_DOT__peg_._1052 or 411470__SBML_DOT)SBML_DOT__peg_._1053) and 411470__SBML_DOT)SBML_DOT__peg_._227 | -
mannitol transport via PEP:Pyr PTS | Phosphoenolpyruvate [cytosol] + D-Mannitol [extracellular] ⇌ Pyruvate [cytosol] + D-mannitol-1-phosphate [cytosol] | several | - | 411470__SBML_DOT)SBML_DOT__peg_._227 | -
maltose transport via PEP:Pyr PTS | Phosphoenolpyruvate [cytosol] + Maltose [extracellular] ⇌ Pyruvate [cytosol] + maltose-6-phosphate [cytosol] | several | - | 411470__SBML_DOT)SBML_DOT__peg_._227 | -
sucrose transport via PEP:Pyr PTS | Phosphoenolpyruvate [cytosol] + Sucrose [extracellular] ⇌ Pyruvate [cytosol] + 6-Phosphosucrose [cytosol] | several | - | (411470__SBML_DOT)SBML_DOT__peg_._3008 or 411470__SBML_DOT)SBML_DOT__peg_._3347 or 411470__SBML_DOT)SBML_DOT__peg_._3348) and (411470__SBML_DOT)SBML_DOT__peg_._3008 or 411470__SBML_DOT)SBML_DOT__peg_._3347 or 411470__SBML_DOT)SBML_DOT__peg_._3348) and 411470__SBML_DOT)SBML_DOT__peg_._227 | -
Galactitol transport via PEP:Pyr PTS | Phosphoenolpyruvate [cytosol] + Dulcose [extracellular] ⇌ Pyruvate [cytosol] + Galactitol 1-phosphate [cytosol] | several | - | 411470__SBML_DOT)SBML_DOT__peg_._227 | -
N-Acetyl-D-glucosamine transport via PEP:Pyr PTS | Phosphoenolpyruvate [cytosol] + N-Acetyl-D-glucosamine [extracellular] ⇌ Pyruvate [cytosol] + N-Acetyl-D-glucosamine 6-phosphate [cytosol] | several | - | 411470__SBML_DOT)SBML_DOT__peg_._2239 and 411470__SBML_DOT)SBML_DOT__peg_._2239 and 411470__SBML_DOT)SBML_DOT__peg_._227 | -
arbutin transport via PEP:Pyr PTS | Phosphoenolpyruvate [cytosol] + Ursin [extracellular] ⇌ Pyruvate [cytosol] + Arbutin-6P [cytosol] | several | - | (411470__SBML_DOT)SBML_DOT__peg_._1646 or 411470__SBML_DOT)SBML_DOT__peg_._1766 or 411470__SBML_DOT)SBML_DOT__peg_._1767 or 411470__SBML_DOT)SBML_DOT__peg_._2994 or 411470__SBML_DOT)SBML_DOT__peg_._3150 or 411470__SBML_DOT)SBML_DOT__peg_._739) and (411470__SBML_DOT)SBML_DOT__peg_._1646 or 411470__SBML_DOT)SBML_DOT__peg_._1766 or 411470__SBML_DOT)SBML_DOT__peg_._1767 or 411470__SBML_DOT)SBML_DOT__peg_._2994 or 411470__SBML_DOT)SBML_DOT__peg_._3150 or 411470__SBML_DOT)SBML_DOT__peg_._739) and (411470__SBML_DOT)SBML_DOT__peg_._1646 or 411470__SBML_DOT)SBML_DOT__peg_._1766 or 411470__SBML_DOT)SBML_DOT__peg_._1767 or 411470__SBML_DOT)SBML_DOT__peg_._2994 or 411470__SBML_DOT)SBML_DOT__peg_._3150 or 411470__SBML_DOT)SBML_DOT__peg_._739) and 411470__SBML_DOT)SBML_DOT__peg_._227 | -
D-sorbitol transport via PEP:Pyr PTS | Phosphoenolpyruvate [cytosol] + Sorbitol [extracellular] ⇌ Pyruvate [cytosol] + Sorbitol 6-phosphate [cytosol] | several | - | 411470__SBML_DOT)SBML_DOT__peg_._227 | -
D-mannose transport via PEP:Pyr PTS | Phosphoenolpyruvate [cytosol] + D-Mannose [extracellular] ⇌ Pyruvate [cytosol] + D-mannose-6-phosphate [cytosol] | several | - | 411470__SBML_DOT)SBML_DOT__peg_._1910 or 411470__SBML_DOT)SBML_DOT__peg_._2698 or (411470__SBML_DOT)SBML_DOT__peg_._1911 and 411470__SBML_DOT)SBML_DOT__peg_._1912 and 411470__SBML_DOT)SBML_DOT__peg_._1913 and 411470__SBML_DOT)SBML_DOT__peg_._227) | -
D-glucose transport via PEP:Pyr PTS | D-Glucose [extracellular] + Phosphoenolpyruvate [cytosol] ⇌ Pyruvate [cytosol] + D-glucose-6-phosphate [cytosol] | several | - | 411470__SBML_DOT)SBML_DOT__peg_._2240 or (411470__SBML_DOT)SBML_DOT__peg_._2240 and 411470__SBML_DOT)SBML_DOT__peg_._227) | -
trehalose transport via PEP:Pyr PTS | Phosphoenolpyruvate [cytosol] + TRHL [extracellular] ⇌ Pyruvate [cytosol] + Trehalose 6-phosphate [cytosol] | several | - | 411470__SBML_DOT)SBML_DOT__peg_._227 | -
Cadmium-translocating P-type ATPase | H2O [cytosol] + ATP [cytosol] + Cd2+ [cytosol] → ADP [cytosol] + Phosphate [cytosol] + H+ [cytosol] + Cd2+ [extracellular] | several | 3.6.3.3, 3.6.3.46, 3.A.3.-.- | 411470__SBML_DOT)SBML_DOT__peg_._1153 or 411470__SBML_DOT)SBML_DOT__peg_._3070 or 411470__SBML_DOT)SBML_DOT__peg_._3072 or 411470__SBML_DOT)SBML_DOT__peg_._3539 | -
H2Ot5 | H2O [cytosol] → H2O [extracellular] | several | - | - | -
Na+/glutamate symport | L-Glutamate [extracellular] + Na+ [extracellular] ⇌ L-Glutamate [cytosol] + Na+ [cytosol] | several | - | 411470__SBML_DOT)SBML_DOT__peg_._3345 | -
chromate transport out via proton antiport | H+ [extracellular] + chromate [cytosol] ⇌ H+ [cytosol] + chromate [extracellular] | several | 2.A.51.-.- | 411470__SBML_DOT)SBML_DOT__peg_._1427 | -
Ammonia transport via diffusion | NH3 [extracellular] ⇌ NH3 [cytosol] | several | - | 411470__SBML_DOT)SBML_DOT__peg_._1195 | -
nonpolar-amino-acid-transporting ATPase | H2O [cytosol] + ATP [cytosol] + L-Methionine [extracellular] → ADP [cytosol] + Phosphate [cytosol] + L-Methionine [cytosol] + H+ [cytosol] | several | 3.6.3.22 | 411470__SBML_DOT)SBML_DOT__peg_._2447 and 411470__SBML_DOT)SBML_DOT__peg_._2448 | -
zinc transport via ABC system | H2O [cytosol] + ATP [cytosol] + Zn2+ [extracellular] → ADP [cytosol] + Phosphate [cytosol] + Zn2+ [cytosol] + H+ [cytosol] | several | 3.A.1.15.-, 7.2.2.s | 411470__SBML_DOT)SBML_DOT__peg_._1236 | -
melibiose transport in via symport | H+ [extracellular] + Melibiose [extracellular] ⇌ H+ [cytosol] + Melibiose [cytosol] | several | - | 411470__SBML_DOT)SBML_DOT__peg_._2332 or 411470__SBML_DOT)SBML_DOT__peg_._3066 | -
ferrichrome transport via ABC system | H2O [cytosol] + ATP [cytosol] + Ferrichrome [extracellular] → ADP [cytosol] + Phosphate [cytosol] + H+ [cytosol] + Ferrichrome [cytosol] | several | - | 411470__SBML_DOT)SBML_DOT__peg_._182 and 411470__SBML_DOT)SBML_DOT__peg_._184 and 411470__SBML_DOT)SBML_DOT__peg_._185 | -
D-methionine transport via ABC system | H2O [cytosol] + ATP [cytosol] + D-Methionine [extracellular] → ADP [cytosol] + Phosphate [cytosol] + H+ [cytosol] + D-Methionine [cytosol] | several | 7.4.2.j | 411470__SBML_DOT)SBML_DOT__peg_._2447 and 411470__SBML_DOT)SBML_DOT__peg_._2448 | -
L-alanine transport in via proton symport | L-Alanine [extracellular] + H+ [extracellular] ⇌ L-Alanine [cytosol] + H+ [cytosol] | several | - | 411470__SBML_DOT)SBML_DOT__peg_._1649 | -
Butyro-betaine ABC transport | H2O [cytosol] + ATP [cytosol] + Butyro-betaine [extracellular] → ADP [cytosol] + Phosphate [cytosol] + H+ [cytosol] + Butyro-betaine [cytosol] | several | - | 411470__SBML_DOT)SBML_DOT__peg_._3026 | -
Xanthine ion-coupled transport | H+ [extracellular] + XAN [extracellular] ⇌ H+ [cytosol] + XAN [cytosol] | several | 2.A.40.-.- | 411470__SBML_DOT)SBML_DOT__peg_._3350 or 411470__SBML_DOT)SBML_DOT__peg_._361 | -
riboflavin transport in via proton symport | H+ [extracellular] + Riboflavin [extracellular] ⇌ H+ [cytosol] + Riboflavin [cytosol] | several | - | 411470__SBML_DOT)SBML_DOT__peg_._2978 | -
D-alanine transport via proton symport | H+ [extracellular] + D-Alanine [extracellular] ⇌ H+ [cytosol] + D-Alanine [cytosol] | several | 2.A.3.1.- | 411470__SBML_DOT)SBML_DOT__peg_._1649 | -
K(+)-importing ATPase | H2O [cytosol] + ATP [cytosol] + K+ [extracellular] → ADP [cytosol] + Phosphate [cytosol] + H+ [cytosol] + K+ [cytosol] | several | 3.6.3.10, 3.6.3.12, 7.2.2.d | 411470__SBML_DOT)SBML_DOT__peg_._961 or 411470__SBML_DOT)SBML_DOT__peg_._962 or 411470__SBML_DOT)SBML_DOT__peg_._960 | -
Glycine betaine transport via ABC system | H2O [cytosol] + ATP [cytosol] + BET [extracellular] → ADP [cytosol] + Phosphate [cytosol] + H+ [cytosol] + BET [cytosol] | several | 3.A.1.12.- | 411470__SBML_DOT)SBML_DOT__peg_._3026 or 411470__SBML_DOT)SBML_DOT__peg_._3026 | -
Inorganic phosphate transporter | Phosphate [cytosol] + H+ [cytosol] → Phosphate [extracellular] + H+ [extracellular] | several | 2.A.20.-.- | 411470__SBML_DOT)SBML_DOT__peg_._1265 | -
ATP phosphohydrolase (ferric-ion-transporting) | H2O [cytosol] + ATP [cytosol] + fe3 [extracellular] → ADP [cytosol] + Phosphate [cytosol] + H+ [cytosol] + fe3 [cytosol] | several | 3.6.3.30, 7.2.2.e | - | -
Proton sodium antiport | H+ [cytosol] + Na+ [extracellular] ⇌ H+ [extracellular] + Na+ [cytosol] | several | - | 411470__SBML_DOT)SBML_DOT__peg_._1417 or 411470__SBML_DOT)SBML_DOT__peg_._1466 or 411470__SBML_DOT)SBML_DOT__peg_._1417 or 411470__SBML_DOT)SBML_DOT__peg_._1466 | -
manganese transport in via proton symport | Mn2+ [extracellular] + H+ [extracellular] → Mn2+ [cytosol] + H+ [cytosol] | several | 2.A.55.-.- | 411470__SBML_DOT)SBML_DOT__peg_._2382 | -
cobalt transport in/out via permease (no H+) | Co2+ [cytosol] ⇌ Co2+ [extracellular] | several | - | 411470__SBML_DOT)SBML_DOT__peg_._3343 | -
arsenobetaine transport in via ABC system | H2O [cytosol] + ATP [cytosol] + ARSENOBETAINE [extracellular] → ADP [cytosol] + Phosphate [cytosol] + H+ [cytosol] + ARSENOBETAINE [cytosol] | several | - | 411470__SBML_DOT)SBML_DOT__peg_._3026 | -
L-methionine S-oxide transport via ABC system | H2O [cytosol] + ATP [cytosol] + L-Methionine S-oxide [extracellular] → ADP [cytosol] + Phosphate [cytosol] + H+ [cytosol] + L-Methionine S-oxide [cytosol] | several | - | 411470__SBML_DOT)SBML_DOT__peg_._2447 and 411470__SBML_DOT)SBML_DOT__peg_._2448 | -
Mercury (Hg+2) ABC transporter | H2O [cytosol] + ATP [cytosol] + Hg2+ [cytosol] → ADP [cytosol] + Phosphate [cytosol] + H+ [cytosol] + Hg2+ [extracellular] | several | - | 411470__SBML_DOT)SBML_DOT__peg_._1153 or 411470__SBML_DOT)SBML_DOT__peg_._3070 or 411470__SBML_DOT)SBML_DOT__peg_._3072 or 411470__SBML_DOT)SBML_DOT__peg_._3539 | -
phosphate transport in/out via three Na+ symporter | Phosphate [extracellular] + 3 Na+ [extracellular] ⇌ Phosphate [cytosol] + 3 Na+ [cytosol] | several | 2.A.58.-.- | 411470__SBML_DOT)SBML_DOT__peg_._1256 or 411470__SBML_DOT)SBML_DOT__peg_._3182 | -
Hypoxanthine ion-coupled transport | H+ [extracellular] + HYXN [extracellular] ⇌ H+ [cytosol] + HYXN [cytosol] | several | - | 411470__SBML_DOT)SBML_DOT__peg_._621 | -
Crotono-betaine ABC transport | H2O [cytosol] + ATP [cytosol] + crotonobetaine [extracellular] → ADP [cytosol] + Phosphate [cytosol] + H+ [cytosol] + crotonobetaine [cytosol] | several | - | 411470__SBML_DOT)SBML_DOT__peg_._3026 | -
Biotin ABC transporter | H2O [cytosol] + ATP [cytosol] + BIOT [extracellular] → ADP [cytosol] + Phosphate [cytosol] + H+ [cytosol] + BIOT [cytosol] | several | - | 411470__SBML_DOT)SBML_DOT__peg_._1898 | -
O2 transport via diffusion | O2 [extracellular] ⇌ O2 [cytosol] | several | - | - | -
Uracil permease | H+ [extracellular] + Uracil [extracellular] ⇌ H+ [cytosol] + Uracil [cytosol] | several | 2.A.40.-.- | 411470__SBML_DOT)SBML_DOT__peg_._51 | -
Potassium uptake | K+ [extracellular] ⇌ K+ [cytosol] | several | 1.A.1.-.- | 411470__SBML_DOT)SBML_DOT__peg_._1335 | -
CO2 transporter via diffusion | CO2 [extracellular] ⇌ CO2 [cytosol] | several | - | - | -
PHEt6 | H+ [extracellular] + L-Phenylalanine [extracellular] → L-Phenylalanine [cytosol] + H+ [cytosol] | several | 2.A.3.1.- | - | -
ATP-dependent permease AUS1 | Lanosterol [extracellular] → Lanosterol [cytosol] | several | - | - | -
M-diaminopimelic acid ABC transport | meso-2,6-Diaminopimelate [extracellular] + ATP [cytosol] + H2O [cytosol] → Phosphate [cytosol] + H+ [cytosol] + ADP [cytosol] + meso-2,6-Diaminopimelate [cytosol] | several | 7.4.2.- | - | -
Heme transport via ABC system | Heme [extracellular] + H2O [cytosol] + ATP [cytosol] → Heme [cytosol] + ADP [cytosol] + H+ [cytosol] + Phosphate [cytosol] | several | - | - | -
Octadecanoate transport via proton symport | H+ [extracellular] + ocdca [extracellular] → H+ [cytosol] + ocdca [cytosol] | several | - | - | -
nonpolar-amino-acid-transporting ATPase | ATP [cytosol] + H2O [cytosol] + L-Isoleucine [extracellular] → L-Isoleucine [cytosol] + Phosphate [cytosol] + ADP [cytosol] + H+ [cytosol] | several | 3.6.3.22 | - | -
TYRt6 | H+ [extracellular] + L-Tyrosine [extracellular] → H+ [cytosol] + L-Tyrosine [cytosol] | several | 2.A.3.1.- | - | -
thiamine transport via ABC system | H2O [cytosol] + ATP [cytosol] + Thiamin [extracellular] → Thiamin [cytosol] + ADP [cytosol] + H+ [cytosol] + Phosphate [cytosol] | several | 7.6.2.p | - | -
spermidine transport via ABC system | ATP [cytosol] + H2O [cytosol] + Spermidine [extracellular] → Phosphate [cytosol] + ADP [cytosol] + H+ [cytosol] + Spermidine [cytosol] | several | 3.6.3.31 | - | -
sulfate transport in via proton symport | H+ [extracellular] + Sulfate [extracellular] → H+ [cytosol] + Sulfate [cytosol] | several | 2.A.53.-.- | - | -
folate transport via proton simport | H+ [extracellular] + Folate [extracellular] → Folate [cytosol] + H+ [cytosol] | several | - | - | -
CoA transporter | CoA [extracellular] → CoA [cytosol] | several | - | - | -
chlorideion transport out via diffusion | Cl- [extracellular] → Cl- [cytosol] | several | - | - | -
ATP phosphohydrolase (polar-amino-acid-importing) | H2O [cytosol] + ATP [cytosol] + L-Lysine [extracellular] → L-Lysine [cytosol] + ADP [cytosol] + H+ [cytosol] + Phosphate [cytosol] | several | 3.6.3.21 | - | -
Menaquinone transport | Menaquinone 7 [extracellular] → Menaquinone 7 [cytosol] | several | - | - | -
calcium transport in/out via proton antiporter | H+ [cytosol] + Ca2+ [extracellular] → Ca2+ [cytosol] + H+ [extracellular] | several | 2.A.19.-.- | - | -
thiosulfate transport via ABC system | H2S2O3 [extracellular] + ATP [cytosol] + H2O [cytosol] → Phosphate [cytosol] + H2S2O3 [cytosol] + H+ [cytosol] + ADP [cytosol] | several | 3.6.3.25, 7.3.2.d | - | -
oxidized glutathione irreversible uniport | Oxidized glutathione [extracellular] → Oxidized glutathione [cytosol] | several | - | - | -
Copper transport via ABC system | H2O [cytosol] + ATP [cytosol] + Cu2+ [extracellular] → ADP [cytosol] + Phosphate [cytosol] + Cu2+ [cytosol] + H+ [cytosol] | several | - | 411470__SBML_DOT)SBML_DOT__peg_._1153 or 411470__SBML_DOT)SBML_DOT__peg_._3070 or 411470__SBML_DOT)SBML_DOT__peg_._3072 or 411470__SBML_DOT)SBML_DOT__peg_._3539 | -
Copper-transporting ATPase | H2O [cytosol] + ATP [cytosol] + Cu2+ [cytosol] → ADP [cytosol] + Phosphate [cytosol] + Cu2+ [extracellular] + H+ [cytosol] | several | 3.6.3.-, 3.6.3.4, 3.A.3.-.- | 411470__SBML_DOT)SBML_DOT__peg_._1153 or 411470__SBML_DOT)SBML_DOT__peg_._3070 or 411470__SBML_DOT)SBML_DOT__peg_._3072 or 411470__SBML_DOT)SBML_DOT__peg_._3539 | -
Mg2+-importing ATPase | H2O [cytosol] + ATP [cytosol] + Mg [extracellular] → ADP [cytosol] + Phosphate [cytosol] + H+ [cytosol] + Mg [cytosol] | several | 3.6.3.2, 7.2.2.m | - | -
magnesium transport in/out via permease (no H+) | Mg [cytosol] ⇌ Mg [extracellular] | several | 1.A.35.-.- | 411470__SBML_DOT)SBML_DOT__peg_._3343 | -